Thiamine metabolism in Porphyromonas gingivalis 381
Subsystem of 1403335.5 (emmamglass/PATHGENN), a genome-scale metabolic model of Porphyromonas gingivalis 381. It holds 8 reactions and 10 genes.
The model file names no subsystems; reactions are grouped by the subsystem or pathway that their identifiers have in BiGG, VMH, KEGG or MetaCyc, so a group may be only a fragment of its pathway.
Gene identifiers with a prefix, such as peo:AS203_08770, appear to be sequence matches in KEGG and can belong to other species.

reaction | equation | compartment | EC | gene rule | PMID
rxn28046_c: Hydroxymethylpyrimidine Kinase (Phosphorylating) | Toxopyrimidine + ATP ⇌ ADP + H+ + 4-Amino-5-phosphomethyl-2-methylpyrimidine | cytosol | 2.7.1.49 | peo:AS203_08770 or pgn:PGN_0159 or pje:CRM71_07580 | -
rxn28109_c: Hydroxymethylpyrimidine Phosphokinase | 4-Amino-5-phosphomethyl-2-methylpyrimidine + ATP ⇌ 4-Amino-2-methyl-5-diphosphomethylpyrimidine + ADP | cytosol | 2.7.4.7 | peo:AS203_08770 or pgn:PGN_0159 or pje:CRM71_07580 | -
rxn29006_c: Tmp-Ppase | 4-Methyl-5--2-phosphoethyl-thiazole + H+ + 4-Amino-2-methyl-5-diphosphomethylpyrimidine ⇌ PPi + Thiamine phosphate | cytosol | 2.5.1.3 | pgn:PGN_0159 | -
rxn38718_c: ATP:thiamin-phosphate phosphotransferase | Thiamine phosphate + ATP → TPP + ADP | cytosol | 2.7.4.16 | pgn:PGN_0678 | -
rxn31790_c: Thiamin Diphosphate Phosphohydrolase | H2O + TPP ⇌ Phosphate + H+ + Thiamine phosphate | cytosol | 3.6.1.15 | pgn:PGN_1831 or psuu:Psuf_007680 | -
rxn33098_c: Rxnqt-4191.D | H2O + Thiamine phosphate → Thiamin + Phosphate + H+ | cytosol | 3.1.3.-, 3.1.3.100, 3.1.3.2 | pgn:PGN_1831 or pgn:PGN_1049 or llm:llmg_1854 or psuu:Psuf_007680 | -
rxn32226_c: Thiamine Pyrophosphokinase | ATP + Thiamin ⇌ AMP + TPP + H+ | cytosol | 2.7.6.2 | pgi:PG_1897 | -
rxn27845_c: 1-Deoxy-D-Xylulose-5-Phosphate Synthase | Pyruvate + H+ + Glyceraldehyde3-phosphate → CO2 + 1-deoxy-D-xylulose5-phosphate | cytosol | 2.2.1.7 | pgn:PGN_2081 | -